AGORA2 Lactobacillus paracasei subsp paracasei Lpp17, a genome-scale metabolic model of Lactobacillus paracasei subsp paracasei Lpp17: subsystems with one or two reactions
Reactions are grouped by the subsystem they have in other AGORA2 strains.

Cyanoamino acid metabolism
1. 3-cyano-L-alanine carboxy-lyase (3-aminopropiononitrile-forming)
   L-3-Cyanoalanine + 2 H+ ⇌ 3-Aminopropiononitrile + CO2  (cytoplasm)
   Genes: WP_003568058.1
2. (Z)-phenylacetaldehyde-oxime hydro-lyase
   (Z)-Phenylacetaldehyde oxime ⇌ Benzyl cyanide + H2O  (cytoplasm)
   Genes: WP_003567667.1 or LPP17_RS11040

Methane metabolism
1. 6-phospho-3-hexuloisomerase, EC 5.3.1.27
   D-arabino-6-Phospho-hex-3-ulose ⇌ D-Fructose 6-phosphate  (cytoplasm)
   Genes: LPP17_RS03050

Tropane, piperidine and pyridine alkaloid biosynthesis
1. acetyl-CoA:pseudotropine O-acetyltransferase
   Acetyl-CoA + Pseudotropine ⇌ Acetylpseudotropine + CoA  (cytoplasm)
   Genes: LPP17_RS07205
2. acyl-CoA:pseudotropine O-acyltransferase
   Acyl coenzyme A + Pseudotropine ⇌ CoA + H+ + O-Acylpseudotropine  (cytoplasm)
   Genes: LPP17_RS07205

Atrazine degradation
1. biuret amidohydrolase
   Biuret + H2O ⇌ Allophanate + Ammonium  (cytoplasm)
   Genes: WP_003565220.1 or LPP17_RS02120
2. Biuret amidohydrolase
   Biuret + H2O + H+ ⇌ CO2 + Ammonium + Urea  (cytoplasm)
   Genes: LPP17_RS02120 or WP_003565220.1

C5-branched dibasic acid metabolism
1. (3S)-citryl-CoA oxaloacetate-lyase (acetyl-CoA-forming)
   (3S)-Citryl-CoA ⇌ Acetyl-CoA + H+ + Oxaloacetate  (cytoplasm)
   Genes: WP_003564593.1
2. methyloxaloacetate carboxy-lyase (2-oxobutanoate-forming)
   2-Oxobutanoate + CO2 ⇌ H+ + Methyloxaloacetate  (cytoplasm)
   Genes: WP_003565630.1 or LPP17_RS06995

Caffeine metabolism
1. Caffeate carboxy-lyase
   trans-caffeate + H+ ⇌ 3,4-Dihydroxystyrene + CO2  (cytoplasm)
   Genes: WP_003568058.1

Toluene degradation
1. 4-Carboxymethyl-4-methylbut-2-en-1,4-olide methylmutase
   4-Methylmuconolactone ⇌ 3-Methylmuconolactone  (cytoplasm)
   Genes: WP_003565990.1

Drug metabolism
1. Cytidine Deaminase (Gemcitabine)
   Gemcitabine + H2O + H+ → 2,2-Difluorodeoxyuridine + Ammonium  (cytoplasm)
   Genes: 1256220.3.445.peg

Vitamin C metabolism
1. 2, 3-Dioxo-L-Gulonate Decarboxylase (L-Lyxonate-Forming), EC 4.1.1.-
   (4R,5S)-4,5,6-trihydroxy-2,3-dioxohexanoate + H2O → CO2 + L-lyxonate  (cytoplasm)
   Genes: WP_003568058.1
2. 2, 3-Dioxo-L-Gulonate Decarboxylase (L-Xylonate-Forming), EC 4.1.1.-
   (4R,5S)-4,5,6-trihydroxy-2,3-dioxohexanoate + H2O → CO2 + L-xylonate  (cytoplasm)
   Genes: WP_003568058.1

tRNA Charging
1. glutamyl-tRNA reductase, EC 1.2.1.70
   L-Glutamyl-tRNA(Glu) + H+ + NADPH → L-Glutamate 1-semialdehyde + NADP+ + tRNA (Glu)  (cytoplasm)
2. Glutamyl-tRNA synthetase, EC 6.1.1.17
   ATP + L-glutamate + tRNA (Glu) → AMP + L-Glutamyl-tRNA(Glu) + Diphosphate  (cytoplasm)
   Genes: LPP17_RS00810

Geraniol degradation
1. geranial:NAD+ oxidoreductase
   H2O + NAD+ + trans-Citral ⇌ Geranic acid + 2 H+ + NADH  (cytoplasm)
   Genes: WP_003562670.1 or LPP17_RS08645

Xylene degradation
1. 2-Hydroxy-3-carboxy-6-oxo-7-methylocta-2,4-dienoate carboxy-lyase
   2-Hydroxy-3-carboxy-6-oxo-7-methylocta-2,4-dienoate + H+ ⇌ 2-Hydroxy-6-oxo-7-methylocta-2,4-dienoate + CO2  (cytoplasm)
   Genes: WP_003568058.1

Glycosphingolipid metabolism
1. Beta-Galactosidase, EC 3.2.1.23
   gibberellin A1(1-) + H2O → GA2 + D-Galactose  (cytoplasm)
   Genes: WP_013245377.1 or LPP17_RS11400

Arachidonic acid metabolism
1. Glutathione Peroxidase, EC 1.11.1.9
   5(S)-HPETE(1-) + 2 Reduced glutathione → 5(S)-HETE + Oxidized glutathione + H2O  (cytoplasm)
   Genes: WP_003564137.1

Bile acid synthesis
1. Propanoyl Coenzyme A C-Acyltransferase cytosolic
   3a,7a-Dihydroxy-5b-24-oxocholestanoyl-CoA + CoA → chenodeoxycholoyl coenzyme a + Propanoyl-CoA  (cytoplasm)
   Genes: WP_016385611.1 or LPP17_RS02375
2. Alcohol Dehydrogenase Bile Acid Biosynthesis
   NAD+ + 5beta-cholestane-3alpha,7alpha,26-triol ⇌ H+ + NADH + 3alpha,7alpha-dihydroxy-5beta-cholestan-26-al  (cytoplasm)
   Genes: WP_032798822.1 or WP_003568411.1 or WP_003574031.1 or LPP17_RS07820 or LPP17_RS01815

Biosynthesis of siderophore group nonribosomal peptides
1. isochorismatase, EC 3.3.2.1
   H2O + Isochorismate → 2,3-Dihydro-2,3-dihydroxybenzoate + Pyruvate  (cytoplasm)
   Genes: WP_013246132.1 or LPP17_RS04405

Histone phosphorylation
1. [Protein]-L-serine epimerase
   Protein serine ⇌ [Protein]-D-serine  (cytoplasm)
   Genes: WP_012491204.1 or LPP17_RS07935
2. ATP:protein-L-histidine N(pi)-phosphotransferase
   ATP + Protein histidine → ADP + H+ + Protein N-pros-phosphohistidine  (cytoplasm)
   Genes: LPP17_RS11520 or LPP17_RS10370 or WP_003566891.1 or WP_003562823.1

Limonene and pinene degradation
1. cis-2-Methyl-5-isopropylhexa-2,5-dienal dehydrogenase
   cis-2-Methyl-5-isopropylhexa-2,5-dienal + H2O + NAD+ ⇌ cis-2-Methyl-5-isopropylhexa-2,5-dienoic acid + 2 H+ + NADH  (cytoplasm)
   Genes: WP_003562670.1 or LPP17_RS08645
2. trans-2-Methyl-5-isopropylhexa-2,5-dienal dehydrogenase
   H2O + NAD+ + trans-2-Methyl-5-isopropylhexa-2,5-dienal ⇌ 2 H+ + NADH + trans-2-Methyl-5-isopropylhexa-2,5-dienoic acid  (cytoplasm)
   Genes: LPP17_RS08645 or WP_003562670.1

Primary amine metabolism
1. N-Methyl-2-oxoglutaramate methylamidohydrolase
   H2O + N-Methyl-2-oxoglutaramate ⇌ 2-Oxoglutarate + methylammonium  (cytoplasm)
   Genes: WP_032798914.1 or WP_003568071.1

Chloroalkane and chloroalkene degradation
1. 3-oxopropanoate synthase, EC 4.1.1.-
   Acetaldehyde + CO2 → H+ + 3-oxopropanoate  (cytoplasm)
   Genes: WP_003568058.1

Unassigned
1. Oxaloacetate Decarboxylase, EC 1.1.1.38, 1.1.1.40, 4.1.1.-, 4.1.1.3
   H+ + Oxaloacetate → CO2 + Pyruvate  (cytoplasm)
   Genes: LPP17_RS08935 or LPP17_RS08975 or LPP17_RS08970 or LPP17_RS06995 or WP_003565630.1
2. ATP:(R)-Glycerate 3-Phosphotransferase Ec:2.7.1.31
   ATP + D-glycerate → 3-Phospho-D-glycerate + ADP + H+  (cytoplasm)
   Genes: WP_003563577.1 or LPP17_RS12115

Oxidative phosphorylation
1. Inorganic Diphosphatase, EC 3.6.1.1
   H2O + Diphosphate → H+ + 2 phosphate  (cytoplasm)
   Genes: WP_003565440.1 or LPP17_RS06565 or LPP17_RS10205 or WP_003565687.1

Lipoate metabolism
1. RE1944, EC 2.3.1.65
   ATP + Lipoate ⇌ lipoyl-AMP(1-) + Diphosphate  (cytoplasm)
   Genes: LPP17_RS07085

Carbon fixation in photosynthetic organisms
1. Sedoheptulose 1,7-bisphosphate 1-phosphohydrolase
   H2O + Sedoheptulose 1,7-bisphosphate → phosphate + Sedoheptulose 7-phosphate  (cytoplasm)
   Genes: LPP17_RS03870 or WP_003570005.1

ROS detoxification
1. Superoxide Dismutase, EC 1.15.1.1
   2 H+ + 2 superoxide → Hydrogen peroxide + O2  (cytoplasm)
   Genes: LPP17_RS08900
2. hydrogen peroxide reductase (thioredoxin), EC 1.11.1.7
   Hydrogen peroxide + Reduced thioredoxin → 2 H2O + Oxidized thioredoxin  (cytoplasm)
   Genes: LPP17_RS07900 or LPP17_RS12780

Taurine and hypotaurine metabolism
1. L-arginine:taurine amidinotransferase
   L-arginine + Taurine ⇌ Ornithine + Taurocyamine  (cytoplasm)
   Genes: LPP17_RS04565 or WP_003568020.1

CoA catabolism
1. ATP:Pantothenate 4-Phosphotransferase, EC 2.7.1.33
   N-[(R)-pantothenoyl]-L-cysteinate + ATP ⇌ N-((R)-4-Phosphopantothenoyl)-L-cysteine + ADP + H+  (cytoplasm)
   Genes: LPP17_RS09205